A KEGG organism pathway
Organism: Cutibacterium acnes 266 (Prokaryotes > Bacteria > Actinomycetota > Cutibacterium)
Genes are placed on KEGG's reference pathway by orthology. The organism may not use every step.

## Reactions
- Succinate semialdehyde => Succinate. Succinate semialdehyde + NAD+ + H2O <=> Succinate + NADH + H+ (R00713, EC 1.2.1.16). Catalysed by succinate-semialdehyde dehydrogenase / glutarate-semialdehyde dehydrogenase: gabD (PAZ_c00820).
- Succinate semialdehyde => Succinate. Succinate semialdehyde + NADP+ + H2O <=> Succinate + NADPH + H+ (R00714, EC 1.2.1.16, 1.2.1.79). Catalysed by succinate-semialdehyde dehydrogenase / glutarate-semialdehyde dehydrogenase: gabD.
- Succinate <=> Fumarate. Quinone + Succinate <=> Hydroquinone + Fumarate (R02164, EC 1.3.5.1). Catalysed by succinate dehydrogenase flavoprotein subunit: sdhA2 (PAZ_c15120), sdhA1 (PAZ_c09860); succinate dehydrogenase iron-sulfur subunit: sdhB2 (PAZ_c15110), sdhB1 (PAZ_c09870); succinate dehydrogenase cytochrome b subunit: PAZ_c15130, PAZ_c09850.
- Pyruvate => (S)-2-Acetolactate. (S)-2-Acetolactate + CO2 <=> 2 Pyruvate (R00226, EC 2.2.1.6). Catalysed by acetolactate synthase I/III small subunit: ilvH (PAZ_c14440).
- Pyruvate => Acetyl-CoA. 2 Reduced ferredoxin + Acetyl-CoA + CO2 + 2 H+ <=> 2 Oxidized ferredoxin + Pyruvate + CoA (R01196, EC 1.2.7.1, 1.2.7.11). Catalysed by 2-oxoglutarate/2-oxoacid ferredoxin oxidoreductase subunit alpha: korA (PAZ_c19820); 2-oxoglutarate/2-oxoacid ferredoxin oxidoreductase subunit beta: korB (PAZ_c19830); pyruvate-ferredoxin/flavodoxin oxidoreductase: nifJ (PAZ_c01730).
- Succinyl-CoA <=> Succinate. Succinyl-CoA + Acetate <=> Acetyl-CoA + Succinate (R10343, EC 2.8.3.18). Catalysed by succinyl-CoA:acetate CoA-transferase: cat2 (PAZ_c21400).

This pathway is Butanoate metabolism - Cutibacterium acnes 266.
KEGG pathway paw00650
Class: Metabolism > Carbohydrate metabolism
